Transport, Outer Membrane in an organism or community that the file does not name
Subsystem of modelCM (egreen18/LrGG_GEM), a genome-scale metabolic model of an organism or community that the file does not name. It holds 4 reactions and 1 gene.
The model file names no subsystems; reactions are grouped by the subsystem or pathway that their identifiers have in BiGG, VMH, KEGG or MetaCyc, so a group may be only a fragment of its pathway.

reaction | equation | compartment | EC | gene rule | PMID
R_2DHGLCNtex: Ketogluconate transport via diffusion  extracellular to periplasm | 2-Dehydro-D-gluconate [extracellular space] <-> 2-Dehydro-D-gluconate [periplasm] | several | - | - | -
R_BZALCtex: Benzyl alcohol transport via diffusion (extraorganism to periplasm) | Benzyl alcohol [periplasm] <-> Benzyl alcohol [extracellular space] | several | - | - | -
R_HPAtex: 4-hydroxyphenylacetate transport via diffusion (extracellular to periplasm) | 4-Hydroxyphenylacetate [extracellular space] <-> 4-Hydroxyphenylacetate [periplasm] | several | - | LGG_RS04995 | -
R_MALTHXtexi: Maltohexaose transport via diffusion (extracellular to periplasm) irreversible | Maltohexaose [extracellular space] -> Maltohexaose [periplasm] | several | - | - | -